Cardiolipin Biosynthesis CL(16:1(9Z)/18:1(9Z)/18:1(9Z)/18:1(11Z)) (SMP0069154, PW070167)

Organism: Mus musculus
Category: Metabolic

Description
Cardiolipin (CL) is an important component of the inner mitochondrial membrane where it constitutes about 20% of the total lipid composition. It is essential for the optimal function of numerous enzymes that are involved in mitochondrial energy metabolism (Wikipedia). Cardiolipin biosynthesis occurs mainly in the mitochondria, but there also exists an alternative synthesis route for CDP-diacylglycerol that takes place in the endoplasmic reticulum. This second route may supplement this pathway. All membrane-localized enzymes are coloured dark green in the image. First, dihydroxyacetone phosphate (or glycerone phosphate) from glycolysis is used by the cytosolic enzyme glycerol-3-phosphate dehydrogenase [NAD(+)] to synthesize sn-glycerol 3-phosphate. Second, the mitochondrial outer membrane enzyme glycerol-3-phosphate acyltransferase esterifies an acyl-group to the sn-1 position of sn-glycerol 3-phosphate to form 1-acyl-sn-glycerol 3-phosphate (lysophosphatidic acid or LPA). Third, the enzyme 1-acyl-sn-glycerol-3-phosphate acyltransferase converts LPA into phosphatidic acid (PA or 1,2-diacyl-sn-glycerol 3-phosphate) by esterifying an acyl-group to the sn-2 position of the glycerol backbone. PA is then transferred to the inner mitochondrial membrane to continue cardiolipin synthesis. Fourth, magnesium-dependent phosphatidate cytidylyltransferase catalyzes the conversion of PA into CDP-diacylglycerol. Fifth, CDP-diacylglycerol--glycerol-3-phosphate 3-phosphatidyltransferase synthesizes phosphatidylglycerophosphate (PGP). Sixth, phosphatidylglycerophosphatase and protein-tyrosine phosphatase dephosphorylates PGP to form phosphatidylglycerol (PG). Last, cardiolipin synthase catalyzes the synthesis of cardiolipin by transferring a phosphatidyl group from a second CDP-diacylglycerol to PG. It requires a divalent metal cation cofactor.

Reactions
1. NADH + Dihydroxyacetone phosphate + Hydrogen Ion => NAD + Glycerol 3-phosphate; catalysed by Glycerol-3-phosphate dehydrogenase [NAD(+)], cytoplasmic (Gpd1)
2. Palmitoleyl-CoA + Glycerol 3-phosphate => Coenzyme A + LPA(16:1(9Z)/0:0); catalysed by Glycerol-3-phosphate acyltransferase 1, mitochondrial (Gpam)
3. LPA(16:1(9Z)/0:0) + Oleoyl-CoA => PA(16:1(9Z)/18:1(9Z)) + Coenzyme A; catalysed by 1-acyl-sn-glycerol-3-phosphate acyltransferase epsilon (Agpat5)
4. Transport: PA(16:1(9Z)/18:1(9Z)) [Mitochondrial Outer Membrane] => PA(16:1(9Z)/18:1(9Z)) [Mitochondrial Inner Membrane]
5. PA(16:1(9Z)/18:1(9Z)) + Cytidine triphosphate => Pyrophosphate + CDP-DG(16:1(9Z)/18:1(9Z)); catalysed by Phosphatidate cytidylyltransferase 2 (Cds2); EC 2.7.7.41
6. Glycerol 3-phosphate + CDP-DG(16:1(9Z)/18:1(9Z)) => Cytidine monophosphate + PGP(16:1(9Z)/18:1(9Z)); catalysed by CDP-diacylglycerol--glycerol-3-phosphate 3-phosphatidyltransferase, mitochondrial (Pgs1); EC 2.7.8.5
7. Water + PGP(16:1(9Z)/18:1(9Z)) => PG(16:1(9Z)/18:1(9Z)) + Phosphate; catalysed by Phosphatidylglycerophosphatase and protein-tyrosine phosphatase 1 (Ptpmt1)
8. CDP-DG(18:1(9Z)/18:1(11Z)) + PG(16:1(9Z)/18:1(9Z)) => CL(16:1(9Z)/18:1(9Z)/18:1(9Z)/18:1(11Z)) + Cytidine monophosphate; catalysed by Cardiolipin synthase (CMP-forming) (Crls1)

Linked pathways
Glycolysis via Dihydroxyacetone phosphate

Proteins
Glycerol-3-phosphate acyltransferase 1, mitochondrial (Gpam, Q61586); Phosphatidylglycerophosphatase and protein-tyrosine phosphatase 1 (Ptpmt1, Q66GT5); CDP-diacylglycerol--glycerol-3-phosphate 3-phosphatidyltransferase, mitochondrial (Pgs1, Q8BHF7); Phosphatidate cytidylyltransferase 2 (Cds2, Q99L43); 1-acyl-sn-glycerol-3-phosphate acyltransferase epsilon (Agpat5, Q9D1E8); Cardiolipin synthase (CMP-forming) (Crls1, Q80ZM8); Glycerol-3-phosphate dehydrogenase [NAD(+)], cytoplasmic (Gpd1, P13707)

Metabolites
CDP-DG(16:1(9Z)/18:1(9Z)); CDP-DG(18:1(9Z)/18:1(11Z)); CL(16:1(9Z)/18:1(9Z)/18:1(9Z)/18:1(11Z)); Coenzyme A; Cytidine monophosphate; Cytidine triphosphate; Dihydroxyacetone phosphate; Glycerol 3-phosphate; Hydrogen Ion; LPA(16:1(9Z)/0:0); NAD; NADH; Oleoyl-CoA; PA(16:1(9Z)/18:1(9Z)); PG(16:1(9Z)/18:1(9Z)); PGP(16:1(9Z)/18:1(9Z)); Palmitoleyl-CoA; Phosphate; Pyrophosphate; Water